(R)- and (S)-3-hydroxybutanoate biosynthesis (engineered) in an organism or community that the file does not name
Subsystem of output (mishakula-group/BioEMMA_article), a genome-scale metabolic model of an organism or community that the file does not name. It holds 21 reactions and 8 genes.

1. Acetyl-CoA:acetyl-CoA C-acetyltransferase (rxn00178_c0), EC 2.3.1.16, 2.3.1.9
   2 Acetyl-CoA ⇌ CoA + Acetoacetyl-CoA  (cytosol)
   Genes: GJPNBCKF_00898 or GJPNBCKF_00947 or GJPNBCKF_01068 or GJPNBCKF_03123 or GJPNBCKF_03967

2. (S)-3-Hydroxybutanoyl-CoA:NAD+ oxidoreductase (rxn01451_c0), EC 1.1.1.35
   NAD + (S)-3-Hydroxybutyryl-CoA ⇌ H+ + NADH + Acetoacetyl-CoA  (cytosol)
   Genes: (GJPNBCKF_01067 or GJPNBCKF_03124) and GJPNBCKF_03969

3. butanoyl-CoA:acetyl-CoA C-butanoyltransferase (rxn00874_c0), EC 2.3.1.16, 2.3.1.9
   Acetyl-CoA + Butyryl-CoA ⇌ CoA + 3-Oxohexanoyl-CoA  (cytosol)
   Genes: GJPNBCKF_00898 or GJPNBCKF_00947 or GJPNBCKF_01068 or GJPNBCKF_03123 or GJPNBCKF_03967

4. (S)-Hydroxyhexanoyl-CoA:NAD+ oxidoreductase (rxn03249_c0), EC 1.1.1.35
   NAD + (S)-Hydroxyhexanoyl-CoA ⇌ H+ + NADH + 3-Oxohexanoyl-CoA  (cytosol)
   Genes: (GJPNBCKF_01067 or GJPNBCKF_03124) and GJPNBCKF_03969

5. (S)-3-Hydroxyhexadecanoyl-CoA:NAD+ oxidoreductase (rxn03239_c0), EC 1.1.1.35
   NAD + (S)-3-Hydroxyhexadecanoyl-CoA ⇌ H+ + NADH + 3-Oxopalmitoyl-CoA  (cytosol)
   Genes: (GJPNBCKF_01067 or GJPNBCKF_03124) and GJPNBCKF_03969

6. (S)-3-Hydroxydodecanoyl-CoA:NAD+ oxidoreductase (rxn03242_c0), EC 1.1.1.35
   NAD + (S)-3-Hydroxydodecanoyl-CoA ⇌ H+ + NADH + 3-Oxododecanoyl-CoA  (cytosol)
   Genes: (GJPNBCKF_01067 or GJPNBCKF_03124) and GJPNBCKF_03969

7. (S)-Hydroxydecanoyl-CoA:NAD+ oxidoreductase (rxn03244_c0), EC 1.1.1.35
   NAD + (S)-Hydroxydecanoyl-CoA ⇌ H+ + NADH + 3-Oxodecanoyl-CoA  (cytosol)
   Genes: (GJPNBCKF_01067 or GJPNBCKF_03124) and GJPNBCKF_03969

8. (S)-Hydroxyoctanoyl-CoA:NAD+ oxidoreductase (rxn03246_c0), EC 1.1.1.35
   NAD + (S)-Hydroxyoctanoyl-CoA ⇌ H+ + NADH + 3-Oxooctanoyl-CoA  (cytosol)
   Genes: (GJPNBCKF_01067 or GJPNBCKF_03124) and GJPNBCKF_03969

9. 3alpha,7alpha,24-trihydroxy-5beta-cholestanoyl-CoA:NAD+ oxidoreductase (rxn03287_c0), EC 1.1.1.35
   NAD + 3alpha,7alpha,24-Trihydroxy-5beta-cholestanoyl-CoA ⇌ H+ + NADH + 3alpha,7alpha-Dihydroxy-5beta-24-oxocholestanoyl-CoA  (cytosol)
   Genes: (GJPNBCKF_01067 or GJPNBCKF_03124) and GJPNBCKF_03969

10. 3alpha,7alpha,12alpha,24-tetrahydroxy-5beta-cholestanoyl-CoA:NAD+ oxidoreductase (rxn03289_c0), EC 1.1.1.35
   NAD + 3alpha,7alpha,12alpha,24-Tetrahydroxy-5beta-cholestanoyl-CoA ⇌ H+ + NADH + 3alpha,7alpha,12alpha-Trihydroxy-5beta-24-oxocholestanoyl-CoA  (cytosol)
   Genes: (GJPNBCKF_01067 or GJPNBCKF_03124) and GJPNBCKF_03969

11. 3alpha,7alpha,12alpha,24-tetrahydroxy-5beta-cholestanoyl-CoA:NAD+ oxidoreductase (rxn15495_c0), EC 1.1.1.35
   NAD + (24R,25R)-3alpha,7alpha,12alpha,24-Tetrahydroxy-5beta-cholestan-26- oyl-CoA ⇌ H+ + NADH + 3alpha,7alpha,12alpha-Trihydroxy-5beta-24-oxocholestanoyl-CoA  (cytosol)
   Genes: (GJPNBCKF_01067 or GJPNBCKF_03124) and GJPNBCKF_03969

12. (3S)-3-Hydroxyacyl-CoA:NAD+ oxidoreductase (rxn03860_c0), EC 1.1.1.35
   NAD + (Hydroxymethylphenyl)succinyl-CoA ⇌ H+ + NADH + Benzoylsuccinyl-CoA  (cytosol)
   Genes: (GJPNBCKF_01067 or GJPNBCKF_03124) and GJPNBCKF_03969

13. (S)-3-hydroxyacyl-CoA:NAD+ oxidoreductase (rxn04750_c0), EC 1.1.1.35
   H+ + NADH + 3-Oxoadipyl-CoA → NAD + (3S)-3-Hydroxyadipyl-CoA  (cytosol)
   Genes: (GJPNBCKF_01067 or GJPNBCKF_03124) and GJPNBCKF_03969

14. (3S)-3-Hydroxyacyl-CoA:NAD+ oxidoreductase (rxn06037_c0), EC 1.1.1.35
   NAD + (S)-3-Hydroxyacyl-CoA ⇌ H+ + NADH + 3-Oxoacyl-CoA  (cytosol)
   Genes: (GJPNBCKF_01067 or GJPNBCKF_03124) and GJPNBCKF_03969

15. (S)-3-Hydroxytetradecanoyl-CoA:NAD+ oxidoreductase (rxn06777_c0), EC 1.1.1.35
   H+ + NADH + 3-Oxotetradecanoyl-CoA → NAD + (S)-3-Hydroxytetradecanoyl-CoA  (cytosol)
   Genes: (GJPNBCKF_01067 or GJPNBCKF_03124) and GJPNBCKF_03969

16. rxn07680 (rxn07680_c0), EC 1.1.1.35
   NAD + 3-Hydroxy-OPC8-CoA ⇌ H+ + NADH + 3-Oxo-OPC8-CoA  (cytosol)
   Genes: (GJPNBCKF_01067 or GJPNBCKF_03124) and GJPNBCKF_03969

17. rxn07684 (rxn07684_c0), EC 1.1.1.35
   NAD + 3-Hydroxy-OPC6-CoA ⇌ H+ + NADH + 3-Oxo-OPC6-CoA  (cytosol)
   Genes: (GJPNBCKF_01067 or GJPNBCKF_03124) and GJPNBCKF_03969

18. rxn07688 (rxn07688_c0), EC 1.1.1.35
   NAD + 3-Hydroxy-OPC4-CoA ⇌ H+ + NADH + 3-Oxo-OPC4-CoA  (cytosol)
   Genes: (GJPNBCKF_01067 or GJPNBCKF_03124) and GJPNBCKF_03969

19. 3-hydroxy-5-methylhex-4-enoyl-CoA:NAD+ oxidoreductase (rxn07883_c0), EC 1.1.1.35
   NAD + 3-Hydroxy-5-methylhex-4-enoyl-CoA ⇌ H+ + NADH + 5-Methyl-3-oxo-4-hexenoyl-CoA  (cytosol)
   Genes: (GJPNBCKF_01067 or GJPNBCKF_03124) and GJPNBCKF_03969

20. 3-hydroxyacyl-CoA dehydrogenase (3-oxooctadecanoyl-CoA) (rxn08700_c0), EC 1.1.1.35
   NAD + (S)-3-Hydroxyoctadecanoyl-CoA → H+ + NADH + 3-Oxostearoyl-CoA  (cytosol)
   Genes: (GJPNBCKF_01067 or GJPNBCKF_03124) and GJPNBCKF_03969

21. 3-Hydroxy-2-methylpropanoate:NAD+ oxidoreductase (rxn15510_c0), EC 1.1.1.35
   NAD + (2R)-3-hydroxy-2-methylpropanoate ⇌ H+ + NADH + (2S)-2-methyl-3-oxopropanoate  (cytosol)
   Genes: (GJPNBCKF_01067 or GJPNBCKF_03124) and GJPNBCKF_03969

Genes: GJPNBCKF_00898, GJPNBCKF_00947, GJPNBCKF_01068, GJPNBCKF_03123, GJPNBCKF_03967, GJPNBCKF_01067, GJPNBCKF_03124, GJPNBCKF_03969